A KEGG organism pathway
Organism: Klebsiella sp. M5al (Prokaryotes > Bacteria > Enterobacteria > Klebsiella)
Genes are placed on KEGG's reference pathway by orthology. The organism may not use every step.
Only part of this genome's gene assignments is listed here.

## Reaction sequence 1
1) Acetyl-CoA <=> Acetyl phosphate. Acetyl-CoA + Orthophosphate <=> CoA + Acetyl phosphate (R00230, EC 2.3.1.8). Catalysed by phosphate acetyltransferase: BWI76_20240; putative phosphotransacetylase: BWI76_03560.
2) Acetyl phosphate <=> Acetate. ATP + Acetate <=> ADP + Acetyl phosphate (R00315, EC 2.7.2.1). Catalysed by acetate kinase: BWI76_20235.

## Further reactions
- 2-Oxoglutarate + Taurine => L-Glutamate + Sulfoacetaldehyde. Taurine + 2-Oxoglutarate <=> Sulfoacetaldehyde + L-Glutamate (R01684, EC 2.6.1.55). Catalysed by taurine---2-oxoglutarate transaminase: BWI76_07600.
- Sulfoacetaldehyde => 2-Hydroxyethanesulfonate. Sulfoacetaldehyde + NADPH + H+ <=> 2-Hydroxyethanesulfonate + NADP+ (R02600, EC 1.1.1.313). Catalysed by sulfoacetaldehyde reductase: BWI76_07595.
- Taurine => 5-L-Glutamyl-taurine. (5-L-Glutamyl)-peptide + Taurine <=> Peptide + 5-L-Glutamyl-taurine (R01687, EC 2.3.2.2). Catalysed by gamma-glutamyltranspeptidase / glutathione hydrolase: BWI76_26275.
- Taurine => Aminoacetaldehyde + Sulfite. Taurine + 2-Oxoglutarate + Oxygen <=> Sulfite + Aminoacetaldehyde + Succinate + CO2 (R05320, EC 1.14.11.17). Catalysed by taurine dioxygenase: BWI76_06080.

The pathway described above: Taurine and hypotaurine metabolism - Klebsiella sp. M5al
KEGG pathway klm00430
Class: Metabolism > Metabolism of other amino acids

## Modules complete in this genome
- Phosphate acetyltransferase-acetate kinase pathway, acetyl-CoA => acetate (M00579)
